A KEGG organism pathway
Organism: Streptosporangium roseum (Prokaryotes > Bacteria > Actinomycetota > Streptosporangium) (part 2 of 3)
Derived from the reference map by orthology, which does not show that the pathway is active here.

Reaction sequence 20 (genes listed for only part of it):
(1) L-Valine <=> 3-Methyl-2-oxobutanoic acid. Reaction R01214 (Sros_5609, Sros_6148, Sros_8041), as in step 5 of reaction sequence 1.
(2) 3-Methyl-2-oxobutanoic acid <=> 2-Dehydropantoate. 5,10-Methylenetetrahydrofolate + 3-Methyl-2-oxobutanoic acid + H2O <=> Tetrahydrofolate + 2-Dehydropantoate (R01226, EC 2.1.2.11). Catalysed by 3-methyl-2-oxobutanoate hydroxymethyltransferase: Sros_2590.
(3) 2-Dehydropantoate <=> (R)-Pantoate. Reaction R02472. No gene is listed for this step.
(4) New starting compound: L-Aspartate <=> beta-Alanine. L-Aspartate <=> beta-Alanine + CO2 (R00489, EC 4.1.1.11). Catalysed by aspartate 1-decarboxylase: Sros_9159.
(5) (R)-Pantoate + beta-Alanine <=> Pantothenate. ATP + (R)-Pantoate + beta-Alanine <=> AMP + Diphosphate + Pantothenate (R02473, EC 6.3.2.1). Catalysed by pantoate--beta-alanine ligase: Sros_9160.

Reaction sequence 21:
(1) Chorismate <=> Prephenate (R01715, EC 5.4.99.5). Catalysed by chorismate mutase: Sros_2997.
(2) Prephenate <=> Phenylpyruvate. Prephenate <=> Phenylpyruvate + H2O + CO2 (R01373, EC 4.2.1.51). Catalysed by prephenate dehydratase: Sros_0141.
(3) Phenylpyruvate <=> L-Phenylalanine. L-Phenylalanine + 2-Oxoglutarate <=> Phenylpyruvate + L-Glutamate (R00694, EC 2.6.1.1, 2.6.1.9). Catalysed by aspartate aminotransferase: Sros_1066, Sros_9291; histidinol-phosphate aminotransferase: Sros_0381, Sros_2908.

Further reactions:
  Malonyl-CoA <=> 3,5,7,9,11,13,15-Heptaoxo-hexadecanoyl-[acp]. 8 Malonyl-CoA + Acyl-carrier protein <=> 3,5,7,9,11,13,15-Heptaoxo-hexadecanoyl-[acp] + 8 CO2 + 8 CoA (R09258, EC 2.3.1.-). Catalysed by minimal PKS ketosynthase (KS/KS alpha): Sros_4150; minimal PKS chain-length factor (CLF/KS beta): Sros_4151; minimal PKS acyl carrier protein: Sros_4152.
  3,5,7,9,11,13,15-Heptaoxo-hexadecanoyl-[acp] <=> 7,9,12-Octaketide intermediate 1 (R09259). Catalysed by minimal PKS ketosynthase (KS/KS alpha): Sros_4150; minimal PKS chain-length factor (CLF/KS beta): Sros_4151; minimal PKS acyl carrier protein: Sros_4152.
  7,9,12-Octaketide intermediate 3 <=> Octaketide bicyclic intermediate. 7,9,12-Octaketide intermediate 3 <=> Octaketide bicyclic intermediate + H2O (R09305, EC 4.-.-.-). Catalysed by cyclase: Sros_6284.
  Malonamoyl-[acyl-carrier protein] + Malonyl-CoA <=> 18-Carbamoyl-3,5,7,9,11,13,15,17-octaoxooctadecanoyl-[acp]. Malonamoyl-[acyl-carrier protein] + 8 Malonyl-CoA <=> 18-Carbamoyl-3,5,7,9,11,13,15,17-octaoxooctadecanoyl-[acp] + 8 CO2 + 8 CoA (R11516, EC 2.3.1.260). Catalysed by minimal PKS ketosynthase (KS/KS alpha): Sros_4150; minimal PKS chain-length factor (CLF/KS beta): Sros_4151; minimal PKS acyl carrier protein: Sros_4152.
  Malonyl-CoA <=> 3,5,7,9,11,13,15,17,19-Nonaoxo-eicosanoyl-[acp]. 10 Malonyl-CoA + Acyl-carrier protein <=> 3,5,7,9,11,13,15,17,19-Nonaoxo-eicosanoyl-[acp] + 10 CO2 + 10 CoA (R06643, EC 2.3.1.235, 2.3.1.-). Catalysed by minimal PKS ketosynthase (KS/KS alpha): Sros_4150; minimal PKS chain-length factor (CLF/KS beta): Sros_4151; minimal PKS acyl carrier protein: Sros_4152.
  3-Oxo-OPC8-CoA <=> OPC6-CoA. OPC6-CoA + Acetyl-CoA <=> CoA + 3-Oxo-OPC8-CoA (R07891, EC 2.3.1.16). Catalysed by acetyl-CoA acyltransferase: Sros_1054, Sros_2056, Sros_8201, Sros_3621, Sros_6729.
  3-Oxo-OPC6-CoA <=> OPC4-CoA. OPC4-CoA + Acetyl-CoA <=> CoA + 3-Oxo-OPC6-CoA (R07895, EC 2.3.1.16). Catalysed by acetyl-CoA acyltransferase: Sros_1054, Sros_2056, Sros_8201, Sros_3621, Sros_6729.
  3-Oxo-OPC4-CoA <=> (+)-7-Isojasmonic acid CoA. (+)-7-Isojasmonic acid CoA + Acetyl-CoA <=> CoA + 3-Oxo-OPC4-CoA (R07899, EC 2.3.1.16). Catalysed by acetyl-CoA acyltransferase: Sros_1054, Sros_2056, Sros_8201, Sros_3621, Sros_6729.
  Acetyl-CoA <=> Acetoacetyl-CoA. 2 Acetyl-CoA <=> CoA + Acetoacetyl-CoA (R00238, EC 2.3.1.16, 2.3.1.9). Catalysed by acetyl-CoA C-acetyltransferase: Sros_1054, Sros_1484, Sros_1534, Sros_1546, Sros_1697, Sros_2056, Sros_5456, Sros_8201, Sros_8290, Sros_8569; acetyl-CoA acyltransferase: Sros_1054, Sros_2056, Sros_8201, Sros_3621, Sros_6729.
  (5S,6S)-6-Amino-5-hydroxycyclohexa-1,3-diene-1-carboxylate <=> (1R,6S)-6-Amino-5-oxocyclohex-2-ene-1-carboxylate (R09707, EC 5.3.3.17). Catalysed by trans-2,3-dihydro-3-hydroxyanthranilate isomerase: Sros_5096.
  5-Methylphenazine-1-carboxylate <=> Pyocyanine. 5-Methylphenazine-1-carboxylate + NADH + Oxygen <=> Pyocyanine + NAD+ + CO2 + H2O (R11346, EC 1.14.13.218). Catalysed by 5-methylphenazine-1-carboxylate 1-monooxygenase: Sros_6172.
  2-Phosphoglycolate <=> Glycolate. 2-Phosphoglycolate + H2O <=> Glycolate + Orthophosphate (R01334, EC 3.1.3.18). Catalysed by phosphoglycolate phosphatase: Sros_8903.
  Glycolate + Oxygen <=> Glyoxylate + Hydrogen peroxide (R00475, EC 1.1.3.15). Catalysed by glycolate dehydrogenase FAD-linked subunit: Sros_2260, Sros_6354; glycolate dehydrogenase FAD-binding subunit: Sros_2259; glycolate dehydrogenase iron-sulfur subunit: Sros_2258.
  Hydrogen peroxide <=> Oxygen. 2 Hydrogen peroxide <=> Oxygen + 2 H2O (R00009, EC 1.11.1.6). Catalysed by catalase: Sros_0517, Sros_5492, Sros_5497.
  Glyoxylate + L-Glutamate <=> 2-Oxoglutarate + Glycine. Glycine + 2-Oxoglutarate <=> Glyoxylate + L-Glutamate (R00372, EC 2.6.1.-). Catalysed by 2-aminoadipate transaminase: Sros_9379.
  Glycine <=> L-Serine. 5,10-Methylenetetrahydrofolate + Glycine + H2O <=> Tetrahydrofolate + L-Serine (R00945, EC 2.1.2.1). Catalysed by glycine hydroxymethyltransferase: Sros_1661, Sros_3925, Sros_6691.
  Glycine <=> Ammonia. Glycine + Tetrahydrofolate + NAD+ <=> 5,10-Methylenetetrahydrofolate + Ammonia + CO2 + NADH + H+ (R01221, EC 1.4.1.27). Catalysed by glycine cleavage system P protein (glycine dehydrogenase): Sros_4007; glycine cleavage system P protein (glycine dehydrogenase) subunit 1: Sros_7699; glycine cleavage system P protein (glycine dehydrogenase) subunit 2: Sros_7698; dihydrolipoyl dehydrogenase: Sros_0616, Sros_2645; glycine cleavage system T protein (aminomethyltransferase): Sros_1756; glycine cleavage system H protein: Sros_1755.
  2-Methoxy-6-all-trans-polyprenyl-1,4-benzoquinol <=> 5-Methoxy-2-methyl-3-(all-trans-polyprenyl)benzene-1,4-diol. S-Adenosyl-L-methionine + 2-Methoxy-6-all-trans-polyprenyl-1,4-benzoquinol <=> S-Adenosyl-L-homocysteine + 5-Methoxy-2-methyl-3-(all-trans-polyprenyl)benzene-1,4-diol (R09737, EC 2.1.1.201). Catalysed by demethylmenaquinone methyltransferase / 2-methoxy-6-polyprenyl-1,4-benzoquinol methylase: Sros_0582.
  D-Fructose 6-phosphate <=> D-Mannose 6-phosphate. D-Mannose 6-phosphate <=> D-Fructose 6-phosphate (R00772, EC 5.3.1.8). Catalysed by mannose-6-phosphate isomerase: Sros_2238, Sros_4995; glucose/mannose-6-phosphate isomerase: Sros_1389.
  D-Mannose 6-phosphate <=> D-Mannose 1-phosphate (R01818, EC 5.4.2.8). Catalysed by phosphomannomutase: Sros_1282, Sros_1387; mannose-1-phosphate guanylyltransferase / phosphomannomutase: Sros_4001.
  D-Mannose 1-phosphate <=> GDP-mannose. GTP + D-Mannose 1-phosphate <=> Diphosphate + GDP-mannose (R00885, EC 2.7.7.13). Catalysed by mannose-1-phosphate guanylyltransferase: Sros_1374; mannose-1-phosphate guanylyltransferase / phosphomannomutase: Sros_4001.
  L-Galactose <=> L-Galactono-1,4-lactone. L-Galactose + NAD+ <=> L-Galactono-1,4-lactone + NADH + H+ (R07675, EC 1.1.1.122). Catalysed by D-threo-aldose 1-dehydrogenase: Sros_8210.
  Isopenicillin N <=> Penicillin N (R04147, EC 5.1.1.17). Catalysed by isopenicillin-N epimerase: Sros_3487.
  Glycine <=> 5-Aminolevulinate. Succinyl-CoA + Glycine <=> 5-Aminolevulinate + CoA + CO2 (R00830, EC 2.3.1.37). Catalysed by 5-aminolevulinate synthase: Sros_9236.
  Anthraniloyl-CoA <=> 2-Methylquinolin-4-ol. Anthraniloyl-CoA + 2 Malonyl-CoA <=> 2-Methylquinolin-4-ol + 3 CO2 + 3 CoA (R12049, EC 2.3.1.-). Catalysed by acyl carrier protein: Sros_1769, Sros_4187, Sros_7056.
  Indoleglycerol phosphate <=> Indole. Indoleglycerol phosphate <=> Indole + D-Glyceraldehyde 3-phosphate (R02340, EC 4.2.1.20). Catalysed by tryptophan synthase alpha chain: Sros_2941, Sros_4954; tryptophan synthase beta chain: Sros_2940, Sros_4953.
  L-Methionine <=> S-Adenosyl-L-methionine. Orthophosphate + Diphosphate + S-Adenosyl-L-methionine <=> ATP + L-Methionine + H2O (R00177, EC 2.5.1.6). Catalysed by S-adenosylmethionine synthetase: Sros_2818.
  L-4-Hydroxyphenylglycine + L-Arginine + L-Serine <=> Nocardicin G. 5 ATP + 3 L-4-Hydroxyphenylglycine + L-Arginine + L-Serine + H2O <=> 5 AMP + 5 Diphosphate + Nocardicin G + L-4-Hydroxyphenylglycyl-L-arginine (R10880). Catalysed by MbtH protein: Sros_2200, Sros_2422, Sros_3469, Sros_5581, Sros_6555, Sros_6841, Sros_6969.
  3,4-Dihydro-7-hydroxy-2-methylene-3-oxo-2H-1,4-benzoxazine-5-carboxylate <=> 3,4-Dihydro-7-methoxy-2-methylene-3-oxo-2H-1,4-benzoxazine-5-carboxylic acid (R11364, EC 2.1.1.-). Catalysed by O-methyltransferase: Sros_6962, Sros_6986.
  6-Deoxydihydrokalafungin <=> Dihydrokalafungin. 6-Deoxydihydrokalafungin + Oxygen <=> Dihydrokalafungin + H2O (R06696). Catalysed by C-6 monooxygenase: Sros_4752.
  2-Hydroxy-5-methyl-1-naphthoate <=> 2,7-Dihydroxy-5-methyl-1-naphthoate. 2-Hydroxy-5-methyl-1-naphthoate + 2 Reduced ferredoxin + 2 H+ + Oxygen <=> 2,7-Dihydroxy-5-methyl-1-naphthoate + 2 Oxidized ferredoxin + H2O (R10796, EC 1.14.15.31). Catalysed by 2-hydroxy-5-methyl-1-naphthoate 7-hydroxylase: Sros_6983, Sros_8715.
  (S)-beta-Tyrosyl-[pcp] <=> (S)-3-Chloro-beta-tyrosyl-[pcp]. (S)-beta-Tyrosyl-[pcp] + FADH2 + Cl- + Oxygen + H+ <=> (S)-3-Chloro-beta-tyrosyl-[pcp] + FAD + 2 H2O (R11368, EC 1.14.19.-). Catalysed by flavin reductase: Sros_6997.
  (S)-3-Chloro-beta-tyrosyl-[pcp] <=> (S)-3-Chloro-4,5-dihydroxy-beta-phenylalanyl-[pcp]. (S)-3-Chloro-beta-tyrosyl-[pcp] + FADH2 + Oxygen <=> (S)-3-Chloro-4,5-dihydroxy-beta-phenylalanyl-[pcp] + FAD + H2O (R10731, EC 1.14.14.15). Catalysed by two-component FAD-dependent monooxygenase: Sros_6973.
  (R)-2-Aza-beta-tyrosyl-[pcp] <=> (R)-2-Aza-3-chloro-beta-tyrosyl-[pcp]. (R)-2-Aza-beta-tyrosyl-[pcp] + FADH2 + Cl- + Oxygen + H+ <=> (R)-2-Aza-3-chloro-beta-tyrosyl-[pcp] + FAD + 2 H2O (R11393, EC 1.14.19.-). Catalysed by flavin reductase: Sros_6997.
  Fe-coproporphyrin III <=> Heme. Fe-coproporphyrin III + 2 S-Adenosyl-L-methionine <=> Heme + 2 CO2 + 2 5'-Deoxyadenosine + 2 L-Methionine (R12002, EC 1.3.98.6). Catalysed by AdoMet-dependent heme synthase: Sros_4255.
  Fe-coproporphyrin III <=> Heme. Fe-coproporphyrin III + 2 Hydrogen peroxide <=> Heme + 2 CO2 + 4 H2O (R11522, EC 1.3.98.5). Catalysed by hydrogen peroxide-dependent heme synthase: Sros_6718.
  L-Arogenate <=> L-Phenylalanine. L-Arogenate <=> L-Phenylalanine + H2O + CO2 (R00691, EC 4.2.1.51). Catalysed by prephenate dehydratase: Sros_0141.
  O-Acetyl-L-serine + Hydrogen sulfide <=> L-Cysteine. O-Acetyl-L-serine + Hydrogen sulfide <=> L-Cysteine + Acetate (R00897, EC 2.5.1.47). Catalysed by cysteine synthase: Sros_7984.
  trans,trans-Farnesyl diphosphate <=> (1E,4S,5E,7R)-Germacra-1(10),5-dien-11-ol. trans,trans-Farnesyl diphosphate + H2O <=> (1E,4S,5E,7R)-Germacra-1(10),5-dien-11-ol + Diphosphate (R07647, EC 4.2.3.22). Catalysed by germacradienol/geosmin synthase: Sros_0075.
  (1E,4S,5E,7R)-Germacra-1(10),5-dien-11-ol <=> Geosmin. (1E,4S,5E,7R)-Germacra-1(10),5-dien-11-ol + H2O <=> Geosmin + Acetone (R09487, EC 4.1.99.16). Catalysed by germacradienol/geosmin synthase: Sros_0075.
  trans,trans-Farnesyl diphosphate <=> all-trans-Octaprenyl diphosphate. trans,trans-Farnesyl diphosphate + 5 Isopentenyl diphosphate <=> all-trans-Octaprenyl diphosphate + 5 Diphosphate (R09248, EC 2.5.1.90). Catalysed by octaprenyl-diphosphate synthase: Sros_8223.
  Acyl-carrier protein + Malonyl-CoA <=> Malonyl-[acyl-carrier protein]. Malonyl-CoA + Acyl-carrier protein <=> CoA + Malonyl-[acyl-carrier protein] (R01626, EC 2.3.1.39). Catalysed by [acyl-carrier-protein] S-malonyltransferase: Sros_4997, Sros_7054.
  Ultra-long-chain mono-unsaturated trans-2-enoyl-[acyl-carrier protein] <=> Ultra-long-chain mono-unsaturated acyl-[acyl-carrier protein]. Ultra-long-chain mono-unsaturated acyl-[acyl-carrier protein] + NAD+ <=> Ultra-long-chain mono-unsaturated trans-2-enoyl-[acyl-carrier protein] + NADH + H+ (R13269, EC 1.3.1.118). Catalysed by meromycolic acid enoyl-[acyl-carrier protein] reductase: Sros_5937.
  Ultra-long-chain di-unsaturated trans-2-enoyl-[acyl-carrier protein] <=> Ultra-long-chain di-unsaturated acyl-[acyl-carrier protein]. Ultra-long-chain di-unsaturated acyl-[acyl-carrier protein] + NAD+ <=> Ultra-long-chain di-unsaturated trans-2-enoyl-[acyl-carrier protein] + NADH + H+ (R13273, EC 1.3.1.118). Catalysed by meromycolic acid enoyl-[acyl-carrier protein] reductase: Sros_5937.
  Propanoyl-CoA + Malonyl-CoA <=> 3,5,7,9,11,13,15,17,19-Nonaoxo-henicosanoyl-[acp]. Propanoyl-CoA + 9 Malonyl-CoA + Acyl-carrier protein <=> 3,5,7,9,11,13,15,17,19-Nonaoxo-henicosanoyl-[acp] + 9 CO2 + 9 CoA (R06644, EC 2.3.1.-). Catalysed by minimal PKS ketosynthase (KS/KS alpha): Sros_4150; minimal PKS chain-length factor (CLF/KS beta): Sros_4151; minimal PKS acyl carrier protein: Sros_4152.
  Acetyl-CoA <=> Malonyl-CoA. ATP + Acetyl-CoA + HCO3- <=> ADP + Orthophosphate + Malonyl-CoA (R00742, EC 6.4.1.2). Catalysed by acetyl-CoA carboxylase, biotin carboxylase subunit: Sros_4193, Sros_8318; acetyl-CoA carboxylase biotin carboxyl carrier protein: Sros_4192, Sros_8317; acetyl-CoA/propionyl-CoA/long-chain acyl-CoA carboxylase, biotin carboxylase, biotin carboxyl carrier protein: Sros_1299, Sros_3798; acetyl-CoA/propionyl-CoA carboxylase carboxyl transferase subunit: Sros_7058.
  Acetaldehyde <=> Acetate. Acetaldehyde + NAD+ + H2O <=> Acetate + NADH + H+ (R00710, EC 1.2.1.3). Catalysed by aldehyde dehydrogenase (NAD+): Sros_0778, Sros_7323, Sros_7969.
  Acetate <=> Acetyl-CoA. ATP + Acetate + CoA <=> AMP + Diphosphate + Acetyl-CoA (R00235, EC 6.2.1.1). Catalysed by acetyl-CoA synthetase: Sros_0477.
  Propanoyl-CoA + Acetyl-CoA <=> 2-Methylacetoacetyl-CoA. Propanoyl-CoA + Acetyl-CoA <=> CoA + 2-Methylacetoacetyl-CoA (R00927, EC 2.3.1.16). Catalysed by acetyl-CoA acyltransferase: Sros_1054, Sros_2056, Sros_8201, Sros_3621, Sros_6729.
  cis-beta-D-Glucosyl-2-hydroxycinnamate <=> cis-2-Hydroxycinnamate. cis-beta-D-Glucosyl-2-hydroxycinnamate + H2O <=> cis-2-Hydroxycinnamate + D-Glucose (R04998, EC 3.2.1.21). Catalysed by beta-glucosidase: Sros_1295, Sros_2633, Sros_3722, Sros_6143, Sros_6485; beta-glucosidase: Sros_3305, Sros_6572, Sros_7167, Sros_7170, Sros_7951.
  Malonyl-CoA <=> 3-Hydroxyhexadeca-4,6,8,10,12,14-hexaenoyl-[acp]. 8 Malonyl-CoA + 7 NADPH + 7 H+ + Acyl-carrier protein <=> 3-Hydroxyhexadeca-4,6,8,10,12,14-hexaenoyl-[acp] + 8 CoA + 8 CO2 + 6 H2O + 7 NADP+ (R11435). Catalysed by enediyne polyketide synthase: Sros_6999, Sros_8249.
  3-Hydroxyhexadeca-4,6,8,10,12,14-hexaenoyl-[acp] <=> 1,3,5,7,9,11,13-Pentadecaheptaene. 3-Hydroxyhexadeca-4,6,8,10,12,14-hexaenoyl-[acp] <=> 1,3,5,7,9,11,13-Pentadecaheptaene + CO2 + Acyl-carrier protein (R11436). Catalysed by enediyne core biosynthesis thioesterase: Sros_6998.
  Malonyl-CoA <=> Dodecanoyl-[acyl-carrier protein]. Malonyl-CoA + Acetyl-CoA <=> Dodecanoyl-[acyl-carrier protein] (R11671). Catalysed by 3-oxoacyl-[acyl-carrier protein] reductase: Sros_0456, Sros_0768, Sros_3141, Sros_3658, Sros_4143, Sros_4145, Sros_4155, Sros_4176, Sros_5176, Sros_5202, Sros_5464, Sros_5938, Sros_7174; [acyl-carrier-protein] S-malonyltransferase: Sros_4997, Sros_7054.
  L-Aspartate <=> Oxaloacetate. L-Aspartate + 2-Oxoglutarate <=> Oxaloacetate + L-Glutamate (R00355, EC 2.6.1.1). Catalysed by aspartate aminotransferase: Sros_1066, Sros_9291.
  Phosphoenolpyruvate + Glycerone <=> Pyruvate + Glycerone phosphate (R01012, EC 2.7.1.121). Catalysed by phosphoenolpyruvate---glycerone phosphotransferase subunit DhaK: Sros_3048.
  Glycerone phosphate <=> sn-Glycerol 1-phosphate. sn-Glycerol 1-phosphate + NAD+ <=> Glycerone phosphate + NADH + H+ (R05679, EC 1.1.1.261). Catalysed by glycerol-1-phosphate dehydrogenase [NAD(P)+]: Sros_1355.
  Glycerone phosphate <=> sn-Glycerol 1-phosphate. sn-Glycerol 1-phosphate + NADP+ <=> Glycerone phosphate + NADPH + H+ (R05680, EC 1.1.1.261). Catalysed by glycerol-1-phosphate dehydrogenase [NAD(P)+]: Sros_1355.
  Pyruvate <=> Phosphoenolpyruvate. ATP + Pyruvate + H2O <=> AMP + Phosphoenolpyruvate + Orthophosphate (R00199, EC 2.7.9.2). Catalysed by pyruvate, water dikinase: Sros_5147.
  Pyruvate <=> Phosphoenolpyruvate. ATP + Pyruvate <=> ADP + Phosphoenolpyruvate (R00200, EC 2.7.1.40). Catalysed by pyruvate kinase: Sros_2953.
  Pyruvate <=> Acetyl-CoA. Pyruvate + CoA + NAD+ <=> Acetyl-CoA + CO2 + NADH + H+ (R00209, EC 1.2.1.104). Catalysed by pyruvate dehydrogenase E1 component: Sros_7043; dihydrolipoyl dehydrogenase: Sros_0616, Sros_2645; pyruvate dehydrogenase E2 component (dihydrolipoyllysine-residue acetyltransferase): Sros_2644.
  Pyruvate <=> Acetyl-CoA. 2 Reduced ferredoxin + Acetyl-CoA + CO2 + 2 H+ <=> 2 Oxidized ferredoxin + Pyruvate + CoA (R01196, EC 1.2.7.11). Catalysed by 2-oxoglutarate/2-oxoacid ferredoxin oxidoreductase subunit alpha: Sros_0661; 2-oxoglutarate/2-oxoacid ferredoxin oxidoreductase subunit beta: Sros_0660.
  Oxaloacetate <=> Phosphoenolpyruvate. GTP + Oxaloacetate <=> GDP + Phosphoenolpyruvate + CO2 (R00431, EC 4.1.1.32). Catalysed by phosphoenolpyruvate carboxykinase (GTP): Sros_8530.
  Oxaloacetate <=> Phosphoenolpyruvate. ITP + Oxaloacetate <=> IDP + Phosphoenolpyruvate + CO2 (R00726, EC 4.1.1.32). Catalysed by phosphoenolpyruvate carboxykinase (GTP): Sros_8530.
  Dopamine <=> 3,4-Dihydroxyphenylacetaldehyde. Dopamine + H2O + Oxygen <=> 3,4-Dihydroxyphenylacetaldehyde + Ammonia + Hydrogen peroxide (R04300, EC 1.4.3.21, 1.4.3.4). Catalysed by monoamine oxidase: Sros_5603, Sros_8119; primary-amine oxidase: Sros_8167.
  L-Tyrosine <=> 3-(4-Hydroxyphenyl)pyruvate. L-Tyrosine + H2O + Oxygen <=> 3-(4-Hydroxyphenyl)pyruvate + Ammonia + Hydrogen peroxide (R00729, EC 1.4.3.2). Catalysed by L-amino-acid oxidase: Sros_5603.
  3-(4-Hydroxyphenyl)pyruvate <=> (S)-4-Hydroxymandelate. 3-(4-Hydroxyphenyl)pyruvate + Oxygen <=> (S)-4-Hydroxymandelate + CO2 (R06632, EC 1.13.11.46). Catalysed by 4-hydroxymandelate synthase: Sros_6970.
  L-Tyrosine <=> 3-(4-Hydroxyphenyl)pyruvate. L-Tyrosine + 2-Oxoglutarate <=> 3-(4-Hydroxyphenyl)pyruvate + L-Glutamate (R00734, EC 2.6.1.1, 2.6.1.9). Catalysed by aspartate aminotransferase: Sros_1066, Sros_9291; histidinol-phosphate aminotransferase: Sros_0381, Sros_2908.
  Isopentenyl diphosphate + Geranyl diphosphate <=> 2-cis,6-trans-Farnesyl diphosphate. Geranyl diphosphate + Isopentenyl diphosphate <=> 2-cis,6-trans-Farnesyl diphosphate + Diphosphate (R08528, EC 2.5.1.68). Catalysed by short-chain Z-isoprenyl diphosphate synthase: Sros_8524.
  2-cis,6-trans-Farnesyl diphosphate <=> trans,polycis-Polyprenyl diphosphate. 2-cis,6-trans-Farnesyl diphosphate + n Isopentenyl diphosphate <=> n Diphosphate + trans,polycis-Polyprenyl diphosphate (R09731, EC 2.5.1.88). Catalysed by trans,polycis-polyprenyl diphosphate synthase: Sros_2336.
  Dimethylallyl diphosphate <=> tRNA containing 6-isopentenyladenosine. Dimethylallyl diphosphate + tRNA adenine <=> Diphosphate + tRNA containing 6-isopentenyladenosine (R01122, EC 2.5.1.75). Catalysed by tRNA dimethylallyltransferase: Sros_2234.
  Dimethylallyl diphosphate <=> 1-Hydroxy-2-methyl-2-butenyl 4-diphosphate. Dimethylallyl diphosphate + 2 Oxidized ferredoxin + H2O <=> 1-Hydroxy-2-methyl-2-butenyl 4-diphosphate + 2 Reduced ferredoxin + 2 H+ (R08210, EC 1.17.7.4). Catalysed by 4-hydroxy-3-methylbut-2-en-1-yl diphosphate reductase: Sros_3713, Sros_3716, Sros_8480.
  Menaquinone <=> Menaquinol. Menaquinone + H+ + NADH <=> Menaquinol + NAD+ (R02964, EC 1.6.5.2). Catalysed by NAD(P)H dehydrogenase (quinone): Sros_4633; NAD(P)H dehydrogenase (quinone): Sros_1180, Sros_5395.
  6-Amino-6-deoxyfutalosine <=> Futalosine. 6-Amino-6-deoxyfutalosine + H2O <=> Futalosine + Ammonia (R10695, EC 3.5.4.40). Catalysed by aminodeoxyfutalosine deaminase: Sros_6019; aminodeoxyfutalosine deaminase: Sros_6873, Sros_8785.
  Phenazine-1-carboxylate <=> 1-Hydroxyphenazine. Phenazine-1-carboxylate + NADH + Oxygen + H+ <=> 1-Hydroxyphenazine + NAD+ + CO2 + H2O (R11578, EC 1.14.13.218). Catalysed by 5-methylphenazine-1-carboxylate 1-monooxygenase: Sros_6172.
  2,3-Dihydroxybenzoate <=> Enterochelin. 6 ATP + 3 2,3-Dihydroxybenzoate + 3 L-Serine <=> Enterochelin + 6 AMP + 6 Diphosphate (R07644, EC 6.3.2.14). Catalysed by enterobactin synthetase component D / holo-[acyl-carrier protein] synthase: Sros_3805; 2,3-dihydroxybenzoate---[aryl-carrier protein] ligase: Sros_3774.
  Phylloquinol <=> Phylloquinone. Phylloquinone + NADH + H+ <=> Phylloquinol + NAD+ (R03816, EC 1.6.5.2). Catalysed by NAD(P)H dehydrogenase (quinone): Sros_4633; NAD(P)H dehydrogenase (quinone): Sros_1180, Sros_5395.
  L-Valine <=> 3-Methyl-2-oxobutanoic acid. L-Valine + H2O + NAD+ <=> 3-Methyl-2-oxobutanoic acid + Ammonia + NADH + H+ (R01434, EC 1.4.1.23). Catalysed by valine dehydrogenase (NAD+): Sros_8995.
  2-Oxoglutarate <=> Succinyl-CoA. 2 Reduced ferredoxin + Succinyl-CoA + CO2 + 2 H+ <=> 2 Oxidized ferredoxin + 2-Oxoglutarate + CoA (R01197, EC 1.2.7.11, 1.2.7.3). Catalysed by 2-oxoglutarate/2-oxoacid ferredoxin oxidoreductase subunit alpha: Sros_0661; 2-oxoglutarate/2-oxoacid ferredoxin oxidoreductase subunit beta: Sros_0660.
  2-Oxoglutarate <=> Succinyl-CoA. 2-Oxoglutarate + CoA + NAD+ <=> Succinyl-CoA + CO2 + NADH + H+ (R08549, EC 1.2.1.105). Catalysed by dihydrolipoyl dehydrogenase: Sros_0616, Sros_2645; 2-oxoglutarate dehydrogenase E2 component (dihydrolipoamide succinyltransferase): Sros_2207, Sros_6845; multifunctional 2-oxoglutarate metabolism enzyme: Sros_8284.
  L-Glutamate <=> 2-Oxoglutarate. 2 L-Glutamate + NADP+ <=> L-Glutamine + 2-Oxoglutarate + NADPH + H+ (R00114, EC 1.4.1.13). Catalysed by glutamate synthase (NADPH) large chain: Sros_2949; glutamate synthase (NADPH) small chain: Sros_2950.
  L-Glutamate <=> L-Glutamyl 5-phosphate. ATP + L-Glutamate <=> ADP + L-Glutamyl 5-phosphate (R00239, EC 2.7.2.11). Catalysed by glutamate 5-kinase: Sros_7268.
  L-Glutamate <=> N-Acetyl-L-glutamate. Acetyl-CoA + L-Glutamate <=> CoA + N-Acetyl-L-glutamate (R00259, EC 2.3.1.1). Catalysed by amino-acid N-acetyltransferase: Sros_9151; glutamate N-acetyltransferase / amino-acid N-acetyltransferase: Sros_6076; N-acetylglutamate synthase: Sros_7086.
  N-Acetyl-L-glutamate <=> N-Acetyl-L-glutamate 5-phosphate. ATP + N-Acetyl-L-glutamate <=> ADP + N-Acetyl-L-glutamate 5-phosphate (R02649, EC 2.7.2.8). Catalysed by acetylglutamate kinase: Sros_6075.
  Links L-2,4-Diaminobutanoate and 1,3-Diaminopropane. L-2,4-Diaminobutanoate <=> 1,3-Diaminopropane + CO2 (R07650, EC 4.1.1.86). Catalysed by L-2,4-diaminobutyrate decarboxylase: Sros_1177.
  Uroporphyrinogen I <=> Coproporphyrinogen I. Uroporphyrinogen I <=> Coproporphyrinogen I + 4 CO2 (R04972, EC 4.1.1.37). Catalysed by uroporphyrinogen decarboxylase: Sros_6721.
  Coproporphyrinogen III <=> Coproporphyrin III. Coproporphyrinogen III + 3 Oxygen <=> Coproporphyrin III + 3 Hydrogen peroxide (R04178, EC 1.3.3.15). Catalysed by protoporphyrinogen/coproporphyrinogen III oxidase: Sros_6719.
  Protoporphyrin <=> Magnesium protoporphyrin. ATP + Protoporphyrin + Magnesium cation + H2O <=> ADP + Orthophosphate + Magnesium protoporphyrin + 2 H+ (R03877, EC 6.6.1.1). Catalysed by magnesium chelatase subunit D: Sros_5885; magnesium chelatase subunit I: Sros_8559.
  Heme <=> Heme O. Heme + H2O + trans,trans-Farnesyl diphosphate <=> Heme O + Diphosphate (R07411, EC 2.5.1.141). Catalysed by heme o synthase: Sros_6012.
  Heme O <=> Heme A. Heme O + H2O + 2 Acceptor <=> Heme A + 2 Reduced acceptor (R07412, EC 1.17.99.9). Catalysed by heme a synthase: Sros_6009.
  Heme <=> Biliverdin. Heme + 6 Reduced ferredoxin + 3 Oxygen + 6 H+ <=> Biliverdin + Fe2+ + CO + 6 Oxidized ferredoxin + 3 H2O (R11579, EC 1.14.15.20). Catalysed by heme oxygenase (biliverdin-producing, ferredoxin): Sros_3241.
  3-Phospho-D-glycerate <=> 3-Phospho-D-glyceroyl phosphate. ATP + 3-Phospho-D-glycerate <=> ADP + 3-Phospho-D-glyceroyl phosphate (R01512, EC 2.7.2.3). Catalysed by phosphoglycerate kinase: Sros_6037.
  3-Phospho-D-glycerate <=> 3-Phosphonooxypyruvate. 3-Phospho-D-glycerate + NAD+ <=> 3-Phosphonooxypyruvate + NADH + H+ (R01513, EC 1.1.1.95). Catalysed by D-3-phosphoglycerate dehydrogenase / 2-oxoglutarate reductase: Sros_8047, Sros_8241.
  L-Serine <=> Pyruvate. L-Serine <=> Pyruvate + Ammonia (R00220, EC 4.3.1.17, 4.3.1.19). Catalysed by L-serine dehydratase: Sros_1754; threonine dehydratase: Sros_2589, Sros_4119, Sros_8547.
  L-Serine <=> O-Phospho-L-serine. O-Phospho-L-serine + H2O <=> L-Serine + Orthophosphate (R00582, EC 3.1.3.3). Catalysed by phosphoserine phosphatase: Sros_0500.
  O-Phospho-L-serine <=> 3-Phosphonooxypyruvate. O-Phospho-L-serine + 2-Oxoglutarate <=> 3-Phosphonooxypyruvate + L-Glutamate (R04173, EC 2.6.1.52). Catalysed by phosphoserine aminotransferase: Sros_1004.
  L-Serine <=> L-Cysteine. L-Serine + Hydrogen sulfide <=> L-Cysteine + H2O (R00891, EC 4.2.1.22). Catalysed by cystathionine beta-synthase: Sros_3752, Sros_8566.
  L-Serine <=> L-Cystathionine. L-Serine + L-Homocysteine <=> L-Cystathionine + H2O (R01290, EC 4.2.1.22). Catalysed by cystathionine beta-synthase: Sros_3752, Sros_8566.
  L-Cystathionine <=> L-Homocysteine. L-Cystathionine + H2O <=> L-Homocysteine + Ammonia + Pyruvate (R01286, EC 4.4.1.13). Catalysed by cysteine-S-conjugate beta-lyase: Sros_3143.
  L-Homocysteine <=> L-Methionine. 5-Methyltetrahydrofolate + L-Homocysteine <=> Tetrahydrofolate + L-Methionine (R00946, EC 2.1.1.13). Catalysed by 5-methyltetrahydrofolate--homocysteine methyltransferase: Sros_2137, Sros_5917.
  2-(2'-Methylthio)ethylmalic acid <=> 3-(2'-Methylthio)ethylmalic acid (R08620, EC 4.2.1.170). Catalysed by 3-isopropylmalate/(R)-2-methylmalate dehydratase large subunit: Sros_8018.
  2-Oxo-5-methylthiopentanoic acid <=> Homomethionine. 2-Oxo-5-methylthiopentanoic acid + L-Amino acid <=> Homomethionine + 2-Oxo acid (R08622, EC 2.6.1.-). Catalysed by branched-chain amino acid aminotransferase: Sros_5609, Sros_6148, Sros_8041.
  L-Homocysteine <=> L-Methionine. 5-Methyltetrahydropteroyltri-L-glutamate + L-Homocysteine <=> Tetrahydropteroyltri-L-glutamate + L-Methionine (R04405, EC 2.1.1.14). Catalysed by 5-methyltetrahydropteroyltriglutamate--homocysteine methyltransferase: Sros_7219.
  L-Homocysteine <=> L-Methionine. S-Methyl-L-methionine + L-Homocysteine <=> 2 L-Methionine (R11063, EC 2.1.1.10). Catalysed by homocysteine S-methyltransferase: Sros_2740.
  D-Glycerate <=> 2-Phospho-D-glycerate. D-Glycerate + ATP <=> 2-Phospho-D-glycerate + ADP (R08572, EC 2.7.1.165). Catalysed by glycerate 2-kinase: Sros_2777.
  2-Phospho-D-glycerate <=> Phosphoenolpyruvate. 2-Phospho-D-glycerate <=> Phosphoenolpyruvate + H2O (R00658, EC 4.2.1.11). Catalysed by enolase 1/2/3: Sros_8581.
  2-Phospho-D-glycerate <=> 3-Phospho-D-glycerate (R01518, EC 5.4.2.11). Catalysed by 2,3-bisphosphoglycerate-dependent phosphoglycerate mutase: Sros_0958.
  Ammonia <=> Carbamoyl phosphate. ATP + Ammonia + HCO3- <=> ADP + Carbamoyl phosphate + H2O (R00150, EC 2.7.2.2). Catalysed by carbamate kinase: Sros_2798, Sros_6542.
  Ammonia <=> L-Glutamine. L-Glutamine + H2O <=> L-Glutamate + Ammonia (R00256, EC 3.5.1.2, 6.3.5.5). Catalysed by carbamoyl-phosphate synthase large subunit: Sros_2808; carbamoyl-phosphate synthase small subunit: Sros_2807; phosphoribosylformylglycinamidine synthase subunit PurQ / glutaminase: Sros_8977.
  Acarbose <=> Acarbose 7IV-phosphate. ATP + Acarbose <=> ADP + Acarbose 7IV-phosphate (R11184, EC 2.7.1.187). Catalysed by acarbose 7IV-phosphotransferase: Sros_3352.
  L-Proline <=> (S)-1-Pyrroline-5-carboxylate. L-Proline + NAD+ <=> (S)-1-Pyrroline-5-carboxylate + NADH + H+ (R01248, EC 1.5.1.2). Catalysed by pyrroline-5-carboxylate reductase: Sros_0533.
  L-Proline <=> (S)-1-Pyrroline-5-carboxylate. L-Proline + NADP+ <=> (S)-1-Pyrroline-5-carboxylate + NADPH + H+ (R01251, EC 1.5.1.2). Catalysed by pyrroline-5-carboxylate reductase: Sros_0533.
  L-Proline <=> (S)-1-Pyrroline-5-carboxylate. L-Proline + Quinone <=> (S)-1-Pyrroline-5-carboxylate + Hydroquinone (R01253, EC 1.5.5.2). Catalysed by proline dehydrogenase: Sros_3097, Sros_3332.
  ATP + Glycerol <=> ADP + sn-Glycerol 3-phosphate (R00847, EC 2.7.1.30). Catalysed by glycerol kinase: Sros_2436, Sros_4362, Sros_5747, Sros_7482, Sros_7485, Sros_7846.
  Links sn-Glycerol 3-phosphate and Glycerol. sn-Glycerol 3-phosphate + H2O <=> Glycerol + Orthophosphate (R00841, EC 3.1.3.21). Catalysed by glycerol-1-phosphatase: Sros_6062.
  Links D-Glyceraldehyde and D-Glycerate. D-Glyceraldehyde + NAD+ + H2O <=> D-Glycerate + NADH + H+ (R01752, EC 1.2.1.3). Catalysed by aldehyde dehydrogenase (NAD+): Sros_0778, Sros_7323, Sros_7969.
  CDP-diacylglycerol <=> Phosphatidylserine. CDP-diacylglycerol + L-Serine <=> CMP + Phosphatidylserine (R01800, EC 2.7.8.8). Catalysed by CDP-diacylglycerol---serine O-phosphatidyltransferase: Sros_6048.
  Phosphatidylserine <=> Phosphatidylethanolamine. Phosphatidylserine <=> Phosphatidylethanolamine + CO2 (R02055, EC 4.1.1.65). Catalysed by phosphatidylserine decarboxylase: Sros_6049.
  Phosphatidate <=> CDP-diacylglycerol. CTP + Phosphatidate <=> Diphosphate + CDP-diacylglycerol (R01799, EC 2.7.7.41). Catalysed by phosphatidate cytidylyltransferase: Sros_1867.
  Phosphatidate <=> 1-Acyl-sn-glycerol 3-phosphate. Phosphatidate + CoA <=> 1-Acyl-sn-glycerol 3-phosphate + Acyl-CoA (R02241, EC 2.3.1.51). Catalysed by 1-acyl-sn-glycerol-3-phosphate acyltransferase: Sros_2706, Sros_4063, Sros_8011.
  1,2-Diacyl-sn-glycerol <=> Phosphatidate. ATP + 1,2-Diacyl-sn-glycerol <=> ADP + Phosphatidate (R02240, EC 2.7.1.107). Catalysed by diacylglycerol kinase (ATP): Sros_5857.
  Links Triacylglycerol and 1,2-Diacyl-sn-glycerol. Triacylglycerol + CoA <=> 1,2-Diacyl-sn-glycerol + Acyl-CoA (R02251, EC 2.3.1.20). Catalysed by wax synthase / diacylglycerol O-acyltransferase: Sros_3928, Sros_6308; diacylglycerol O-acyltransferase / trehalose O-mycolyltransferase / mycolyltransferase Ag85: Sros_3320.

The pathway described above: Biosynthesis of secondary metabolites - Streptosporangium roseum
KEGG pathway sro01110
